# Sulfur cycle - Tepidibacter hydrothermalis
KEGG pathway thyr01320
Organism: Tepidibacter hydrothermalis (Prokaryotes > Bacteria > Clostridia > Tepidibacter)
Genes are placed on KEGG's reference pathway by orthology. The organism may not use every step.
Class: Pathway map

[Reactions]
- 3'-Phosphoadenylyl sulfate => Sulfite. Thioredoxin + 3'-Phosphoadenylyl sulfate <=> Thioredoxin disulfide + Sulfite + Adenosine 3',5'-bisphosphate (R02021, EC 1.8.4.8). Catalysed by phosphoadenosine phosphosulfate reductase: P4S50_04315.
- Hydrogen sulfide => L-Cysteine. O-Acetyl-L-serine + Hydrogen sulfide <=> L-Cysteine + Acetate (R00897, EC 2.5.1.47). Catalysed by cysteine synthase: cysK (P4S50_10715), cysK (P4S50_19050).
